Path2Models BMID000000141487: Tropane, piperidine and pyridine alkaloid biosynthesis
Organism: Beutenbergia cavernae (strain ATCC BAA-8 / DSM 12333 / NBRC 16432)
2 reactions and 3 genes.
The model assigns no subsystems; reactions are grouped by the KEGG pathway of their KEGG reaction, so a group may be only a fragment of its pathway. Arrows are two-way because the pipeline did not curate directions.

reaction | equation | compartment | EC | gene rule | PMID
MNXR32168_i: L-Phenylalanine:2-oxoglutarate aminotransferase | 2-oxoglutarate + L-phenylalanine ⇌ keto-phenylpyruvate + L-glutamate | intracellular | 2.6.1.1, 2.6.1.24, 2.6.1.42, 2.6.1.5, 2.6.1.57, 2.6.1.58, 2.6.1.60, 2.6.1.7, 2.6.1.9 | Bcav_2393 or Bcav_3969 or MetaCyc_GI1Z_3209_MONOMER | -
MNXR8072_i: L-phenylalanine:pyruvate aminotransferase | pyruvate + L-phenylalanine ⇌ keto-phenylpyruvate + L-alanine zwitterion | intracellular | 2.6.1.58 | Bcav_2393 or Bcav_3969 | -

Genes: Bcav_2393, Bcav_3969, MetaCyc_GI1Z_3209_MONOMER